Reactions with no subsystem in Phocaeicola coprocola DSM 17136
Subsystem of 470145.6 (emmamglass/ProbioticsAndWomensHealth), a genome-scale metabolic model of Phocaeicola coprocola DSM 17136. It holds 108 reactions and 158 genes.
The model names genes by KEGG entries, such as paco:AACT_2886. These are probably homologs, not this organism's own genes.

1. Pled, EC 2.7.7.65
   2 GTP <-> cdiGMP + 2 PPi + 2 H+  (cytosol)
   Genes: paco:AACT_2886 or fgg:FSB75_09435 or pep:AQ505_20000 or pgo:FSB84_16470 or mzi:HWN40_06070 or jag:GJA_1483 or caby:Cabys_1654 or arac:E0W69_007880 or arb:A9P82_06070 or gen:GM3709_169 or sbx:CA265_01480 or pek:FFJ24_001360 or gba:J421_2715 or ark:D6B99_09295 or chit:FW415_19480 or tjr:TherJR_1765 or mpur:MARPU_09760 or sat:SYN_00875 or daf:Desaf_1648 or meso:BSQ44_12385

2. Phosphodiesterase (Misleading), EC 3.1.4.52
   H2O + cdiGMP <-> 5'-Phosphoguanylyl(3'->5')guanosine + H+  (cytosol)
   Genes: van:VAA_03252

3. N-Acetylmuramoyl-Ala amidohydrolase, EC 3.5.1.28
   N-Acetylmuramoyl-Ala + H2O <-> N-Acetyl-D-muramoate + L-Alanine  (cytosol)
   Genes: osp:Odosp_0802 or rst:ATY39_07855 or aan:D7S_02275 or bsa:Bacsa_3647 or rgl:CS053_07595 or cth:Cthe_0605 or asf:SFBM_0237 or sfq:C7J90_10750 or pep:AQ505_07115 or bsa:Bacsa_0807 or bfg:BF638R_2540 or bdh:GV66_19340 or ssr:SALIVB_1124

4. Protein biosynthesis
   0.5 L-Alanine + 0.25 L-Arginine + 0.5 L-Asparagine + 0.5 L-Aspartate + 0.05 L-Cysteine + 0.25 L-Glutamine + 0.5 L-Glutamate + 0.5 Glycine + 0.05 L-Histidine + 0.5 L-Isoleucine + 0.5 L-Leucine + 0.5 L-Lysine + 0.25 L-Methionine + 0.5 L-Phenylalanine + 0.25 L-Proline + 0.5 L-Serine + 0.5 L-Threonine + 0.05 L-Tryptophan + 0.25 L-Tyrosine + 0.5 L-Valine + H2O + 20 ATP -> Protein biosynthesis + 20 ADP + 20 Phosphate  (cytosol)

5. Biomass Reaction
   0.4 Protein biosynthesis + 0.15 RNA transcription + 0.05 DNA replication + 0.05 Lipid + 0.2 Cell Wall polymer + 0.2 Cofactor Pool + 20 H2O + 20 ATP -> Biomass + 20 ADP + 20 Phosphate  (cytosol)

6. Cyanoglycoside glucohydrolase, EC 3.2.1.21
   Cyanoglycoside + H2O <-> Cyanohydrin + D-Glucose  (cytosol)
   Genes: bis:DXK01_002480 or boa:Bovatus_03075 or bfs:BF9343_2818 or boa:Bovatus_03153 or dun:FDZ78_00815 or bun:Bun01g_10200 or bcel:BcellWH2_02159 or bsa:Bacsa_2900 or mfol:DXT68_14260 or bhf:C3V43_02360 or bun:Bun01g_10240 or salh:HMF8227_00894 or bun:Bun01g_04100 or boa:Bovatus_03064 or bis:DXK01_002960 or bsa:Bacsa_0893 or bcel:BcellWH2_02557 or grs:C7S20_01205

7. B-Galactosidase, EC 3.2.1.108, 3.2.1.23
   Galactose + D-Glucose -> LACT + H2O  (cytosol)
   Genes: bsa:Bacsa_0882 or psn:Pedsa_3402 or pgn:PGN_1045 or lrs:PX52LOC_03356 or vbl:L21SP4_02132 or pdi:BDI_0983 or vbh:CMV30_05015 or bun:Bun01g_03890 or pgm:PGRAT_12305 or alus:STSP2_02529 or bhf:C3V43_14520 or pmw:B2K_29645 or bsa:Bacsa_2779 or tth:TT_P0220 or pbd:PBOR_13460 or btho:Btheta7330_03323 or btho:Btheta7330_03305

8. N-acyl-L-homoserine-lactone lactonohydrolase, EC 3.1.1.81
   N-Acyl-L-homoserine lactone + H2O <-> N-Acyl-L-homoserine + H+  (cytosol)
   Genes: kak:Kalk_14170

9. ATP:adenylylsulfate 3'-phosphotransferase, EC 2.7.1.25
   Adenylylselenate + ATP <-> 3'-Phosphoadenylylselenate + ADP + H+  (cytosol)
   Genes: pmob:HG718_01310 or bbt:BBta_6984 or aol:S58_11700 or rpc:RPC_4017 or nde:NIDE0411 or fer:FNB15_04195 or bcac:CGC64_10415

10. Methanol Hydrogen Peroxide Oxidoreductase, EC 1.11.1.21, 1.11.1.6, 1.11.1.7
   H2O2 + Methanol -> Formaldehyde + 2 H2O  (cytosol)
   Genes: pcag:NCTC12856_01314

11. Hydrogen Sulfide Nadp Oxidoreductase
   H2S + 3 H2O + NADP <-> Sulfite + NADPH + 5 H+  (cytosol)
   Genes: psee:FRP1_04770 or achi:CDG60_13535 or rpc:RPC_0660

12. O3-Acetyl-L-serine acetate-lyase (adding hydrogen sulfide), EC 2.5.1.47, 2.5.1.49
   H2S2O3 + trdrd + O-Acetyl-L-serine <-> L-Cysteine + trdox + Acetate + H+ + Sulfite  (cytosol)
   Genes: bhf:C3V43_04760 or bvu:BVU_0770 or bvu:BVU_0402 or pfla:Pflav_073950

13. Melibiose Galactohydrolase (Glc-A)
   H2O + Melibiose <-> Galactose + ALPHA-D-GLUCOSE  (cytosol)
   Genes: bvs:BARVI_03220 or bcel:BcellWH2_00425 or elz:FCS00_03410

14. 4-O-beta-D-mannopyranosyl-D-glucopyranose:phosphate alpha-D-mannosyltransferase, EC 2.4.1.281
   D-Mannose1-phosphate + ALPHA-D-GLUCOSE -> (Glc)1 (Man)1 + Phosphate  (cytosol)
   Genes: bsa:Bacsa_1715 or arac:E0W69_014615

15. 3-O-alpha-D-glucopyranosyl-D-glucopyranose:phosphate beta-D-glucosyltransferase, EC 2.4.1.279
   beta-D-Glucose 1-phosphate + ALPHA-D-GLUCOSE -> Nigerose + Phosphate  (cytosol)
   Genes: paej:H70737_22190

16. Sn Glycerol 3 Phosphate D Glucose 6 Phosphotransferase
   Glycerol-3-phosphate + ALPHA-D-GLUCOSE <-> D-glucose-6-phosphate + Glycerol  (cytosol)

17. cardiolipin synthase (periplasmic, n-C18:0)
   2 Phosphatidylglycerol dioctadecanoyl <-> Glycerol + cardiolipin tetraoctadecanoyl  (cytosol)

18. cardiolipin hydrolase (periplasm, n-C18:0)
   cardiolipin tetraoctadecanoyl + H2O <-> 1,2-dioctadecanoyl-sn-glycerol 3-phosphate + Phosphatidylglycerol dioctadecanoyl  (cytosol)

19. Phospholipase A1 (phosphatidate, n-C18:0) (periplasm), EC 3.1.1.32
   H2O + 1,2-dioctadecanoyl-sn-glycerol 3-phosphate <-> H+ + ocdca + 2-octadecanoyl-sn-glycerol 3-phosphate  (cytosol)

20. Lysophospholipase L2 (2-acylglycerophosphotidate, n-C18:0), EC 3.1.1.5
   2-octadecanoyl-sn-glycerol 3-phosphate + H2O <-> ocdca + 2 H+ + Glycerol-3-phosphate  (cytosol)

21. Lysophospholipase L2 (2-acylglycerophosphotidate, n-C16:0), EC 3.1.1.5
   2-hexadecanoyl-sn-glycerol 3-phosphate + H2O <-> 2 H+ + Glycerol-3-phosphate + Palmitate  (cytosol)

22. Phosphatidylglycerol synthase (n-C16:0), EC 2.7.8.5
   Glycerol-3-phosphate + CDP-1,2-dihexadecanoylglycerol <-> Phosphatidylglycerophosphate dihexadecanoyl + CMP  (cytosol)

23. Lipid composition
   0.005 Phosphatidylglycerophosphate ditetradecanoyl + 0.005 Diglucosyl-1,2 dipalmitoylglycerol + 0.005 Monoglucosyl-1,2 dipalmitoylglycerol + 0.005 Phosphatidylglycerophosphate dihexadecanoyl + 0.005 Phosphatidylglycerol dioctadecanoyl + 0.005 Diglucosyl-1,2 dimyristoylglycerol + 0.005 Monoglucosyl-1,2 dimyristoylglycerol -> Lipid  (cytosol)

24. Phosphatidylglycerol synthase (n-C14:0), EC 2.7.8.5
   Glycerol-3-phosphate + CDP-1,2-ditetradecanoylglycerol <-> CMP + Phosphatidylglycerophosphate ditetradecanoyl  (cytosol)

25. Lysophospholipase L2 (2-acylglycerophosphotidate, n-C14:0), EC 3.1.1.5
   2-tetradecanoyl-sn-glycerol 3-phosphate + H2O <-> 2 H+ + Glycerol-3-phosphate + Myristic acid  (cytosol)

26. Phospholipase A1 (phosphatidate, n-C14:0) (periplasm), EC 3.1.1.32
   H2O + 1,2-ditetradecanoyl-sn-glycerol 3-phosphate <-> H+ + Myristic acid + 2-tetradecanoyl-sn-glycerol 3-phosphate  (cytosol)

27. Phospholipase A1 (phosphatidate, n-C16:0) (periplasm), EC 3.1.1.32
   H2O + 1,2-dihexadecanoyl-sn-glycerol 3-phosphate <-> H+ + Palmitate + 2-hexadecanoyl-sn-glycerol 3-phosphate  (cytosol)

28. 4-(phosphonooxy)threonine:NAD oxidoreductase, EC 1.1.1.262
   NAD + 4-(Phosphonooxy)-threonine -> NADH + CO2 + 3-Amino-2-oxopropyl phosphate  (cytosol)
   Genes: bvu:BVU_2600

29. Atp:L-Selenomethione S-Adenosyltransferase, EC 2.5.1.6
   Selenomethionine + H2O + ATP <-> Se-Adenosylselenomethionine + Phosphate + PPi + H+  (cytosol)
   Genes: bsa:Bacsa_2308

30. [enzyme]-S-sulfanylcysteine:tRNA-uridine sulfurtransferase(ATP-hydrolysing), EC 2.8.1.4
   tRNA uridine + C15812 + ATP <-> tRNA containing s2U + C15811 + PPi + AMP  (cytosol)
   Genes: bdo:EL88_21435 or bvu:BVU_0999 or bsa:Bacsa_2112

31. ATP:N-acetyl-D-hexosamine 1-phosphotransferase, EC 2.7.1.162
   N-Acetyl-D-hexosamine + ATP <-> 2-acetamido-2-deoxy-1-O-phosphonato-alpha-D-glucopyranose + ADP + H+  (cytosol)
   Genes: bgx:ESN35_08715

32. ATP:N-acetyl-D-glucosamine 1-phosphotransferase, EC 2.7.1.162
   ATP + N-Acetyl-beta-D-glucosamine <-> ADP + H+ + 2-acetamido-2-deoxy-1-O-phosphonato-alpha-D-glucopyranose  (cytosol)
   Genes: rva:Rvan_3095 or pfus:ADJ77_02985

33. Histidinol dehydrogenase, EC 1.1.1.23
   H2O + 2 NAD + L-Histidinol <-> 2 NADH + 3 H+ + L-Histidine  (cytosol)
   Genes: tpi:TREPR_3204 or bsa:Bacsa_1546

34. 3'(2'),5'-BISPHOSPHATE-NUCLEOTIDASE-RXN, EC 3.1.3.7
   H2O + Adenosine 3-5-bisphosphate -> Phosphate + AMP  (cytosol)
   Genes: bsa:Bacsa_3022 or dat:HRM2_10850 or kst:KSMBR1_2007 or bsa:Bacsa_0311

35. Nicotinate Nucleotide Pyrophosphate Phosphoribosyltransferase Carboxylating
   H+ + 5 PRPP + 3 Quinolinate -> 13 CO + 6 PPi + 3 Nicotinate ribonucleotide  (cytosol)
   Genes: bsa:Bacsa_3371

36. (FeFe)-hydrogenase, EC 1.12.7.2, 1.12.99.-
   2 H+ + 2 Reducedferredoxin <-> 2 Oxidizedferredoxin + H2  (cytosol)
   Genes: atm:ANT_22050 or emi:Emin_1130 or ctc:CTC_02417

37. 2-oxoglutarate synthase, EC 1.2.7.3
   Succinyl-CoA + CO2 + H+ + Reducedferredoxin <-> CoA + 2-Oxoglutarate + Oxidizedferredoxin  (cytosol)
   Genes: bsa:Bacsa_2500 or bsa:Bacsa_0129 or bsa:Bacsa_0132 or bsa:Bacsa_0130 or bsa:Bacsa_0133 or bsa:Bacsa_2501

38. 1,2-Dihydroxy-1,2-dihydrophenylacetyl-CoA Hydratase/Isomerase/Ketothiolase complex
   1,2-Dihydroxy-1,2-dihydrophenylacetyl-CoA + 2 H2O + CoA <-> (3S)-3-Hydroxyadipyl-CoA + Acetyl-CoA + H+ + H2  (cytosol)

39. acetyl-CoA:phosphinothricin N-acetyltransferase, EC 2.3.1.183
   L-2-Amino-4-(hydroxymethylphosphinyl)butanoate + Acetyl-CoA <-> N-Acetylphinothricin + CoA + H+  (cytosol)
   Genes: sxi:SXIM_43020

40. Fatty acid oxidation (octadecanoate)
   8 NADH + PPi + AMP + 9 Acetyl-CoA + 9 H+ + 8 FADH2 -> 8 H2O + ATP + 8 NAD + 9 CoA + 8 FAD + ocdca  (cytosol)

41. Fatty acid oxidation (n-C16:0)
   7 NADH + PPi + AMP + 8 Acetyl-CoA + 8 H+ + 7 FADH2 -> 7 H2O + ATP + 7 NAD + 8 CoA + 7 FAD + Palmitate  (cytosol)

42. Fatty acid oxidation (Dodecanoate, Lauric Acid, C12:0)
   5 NADH + PPi + AMP + 6 Acetyl-CoA + 6 H+ + 5 FADH2 -> 5 H2O + ATP + 5 NAD + 6 CoA + 5 FAD + ddca  (cytosol)

43. Fatty acid oxidation (tetradecanoate)
   6 NADH + PPi + AMP + 7 Acetyl-CoA + 7 H+ + 6 FADH2 -> Myristic acid + 6 H2O + ATP + 6 NAD + 7 CoA + 6 FAD  (cytosol)

44. Cofactor Pool
   0.005 BIOT + 0.005 PAN + 0.005 Pyridoxol + 0.005 Folate + 0.005 Nicotinamide + 0.005 ABEE + 0.005 Riboflavin + 0.005 Thiamin + 0.005 Co2+ + 0.005 Mn2+ + 0.005 Mg + 0.005 Na+ + 0.005 Ca2+ + 0.005 Fe2+ + 0.005 K+ + 0.005 Cl- + 0.005 Acetyl-CoA + 0.0005 CoA + 0.0005 FAD + 0.005 NAD + 0.005 NADH + 0.005 NADP + 0.005 NADPH + 0.005 ATP + 0.005 ADP + 0.5 Phosphate + 0.005 PPi + 0.005 GTP + 0.005 GDP -> Cofactor Pool  (cytosol)

45. Phenylacetyl-CoA oxygenase/reductase
   O2 + Phenylacetyl-CoA + H2 <-> 1,2-Dihydroxy-1,2-dihydrophenylacetyl-CoA  (cytosol)

46. rxn41598_c, EC 1.18.6.2
   12 Reduced-ferredoxins + 40 H2O + 40 ATP + N2 <-> 12 Oxidized-ferredoxins + 40 ADP + 40 Phosphate + 2 NH3 + 26 H+ + 3 H2  (cytosol)

47. nitrogenase
   32 H2O + 32 ATP + N2 + 8 ferredoxin (reduced) 2[4Fe-4S] <-> 32 ADP + 32 Phosphate + 2 NH3 + 22 H+ + H2 + 8 ferredoxin (oxidized) 2[4Fe-4S]  (cytosol)

48. indolepyruvate ferredoxin oxidoreductase (phenylpyvurate)
   2 ferredoxin (oxidized) 2[4Fe-4S] + CoA + Phenylpyruvate <-> 2 ferredoxin (reduced) 2[4Fe-4S] + CO2 + H+ + Phenylacetyl-CoA  (cytosol)

49. Fructokinase, EC 2.7.1.1, 2.7.1.4
   ATP + D-Fructose <-> ADP + H+ + D-fructose-6-phosphate  (cytosol)
   Genes: bsa:Bacsa_2839 or bvu:BVU_1272 or bme:BMEI1779

50. dTDPglucose 4-epimerase, EC 5.1.3.2
   dTDPglucose <-> dTDP-galactose  (cytosol)
   Genes: bvs:BARVI_07710 or bsa:Bacsa_2810

51. Aconitate Hydratase, Glyoxysome, EC 4.2.1.3
   Citrate <-> Isocitrate  (cytosol)
   Genes: bsa:Bacsa_0109 or hyf:DTO96_101282

52. Cytochrome C Oxidase, EC 1.7.2.1, 1.9.3.1
   4 Cytochrome c2+ + O2 + 4 H+ <-> 4 Cytochrome c3+ + 2 H2O  (cytosol)
   Genes: ctes:O987_23690 or pcaf:DSC91_005712

53. Ferrocytochrome C Oxygen Oxidoreductase
   3 O2 + 12 H+ + 4 Cytochrome c2+ <-> 6 H2O + 4 Cytochrome c3+  (cytosol)

54. Udp Glucose Nad 6 Oxidoreductase
   H2O + NAD + UDP-glucose -> NADH + 4 H+ + UDPglucuronate  (cytosol)
   Genes: bcel:BcellWH2_04364

55. Alpha-D-Glucuronate:N-Acetyl-Beta-D-Galactosaminyl-(1->4)-Beta-D-Glucuronosyl-Proteoglycan 3-Beta-Glucuronosyltransferase, EC 2.4.1.226
   N-Acetyl-beta-D-galactosaminyl-(1->4)-beta-D- glucuronosylproteoglycan + UDPglucuronate <-> beta-D-Glucuronosyl-(1->3)-N-acetyl-beta-D-galactosaminyl-(1->4)- beta-D-glucuronosylproteoglycan + UDP  (cytosol)
   Genes: ag:BAC00523 or this:HZT40_01845

56. Purine-Nucleoside:Phosphate Ribosyltransferase, EC 2.4.2.1
   Purine + Ribose 1-phosphate -> Nebularine + Phosphate  (cytosol)
   Genes: bdh:GV66_08300

57. 1.3.1.10-RXN, EC 1.3.1.104, 1.3.1.39
   Acyl-[acyl-carrier protein] + NADP <-> trans-2,3-Dehydroacyl-[acyl-carrier protein] + NADPH + H+  (cytosol)
   Genes: bsa:Bacsa_1662

58. tRNA-guanine:queuine tRNA-ribosyltransferase, EC 2.4.2.29
   Base Q + tRNA guanine <-> tRNA queuine + Guanine  (cytosol)
   Genes: bsa:Bacsa_0563 or psf:PSE_3210

59. (S)-2-Aceto-2-hydroxybutanoate pyruvate-lyase (carboxylating), EC 2.2.1.6
   2-Oxobutyrate + 2-Hydroxyethyl-ThPP <-> TPP + 2-Aceto-2-hydroxybutanoate  (cytosol)
   Genes: bsa:Bacsa_0837 or bsa:Bacsa_0838

60. (S)-2-Acetolactate pyruvate-lyase (carboxylating), EC 2.2.1.6
   2-Hydroxyethyl-ThPP + Pyruvate <-> TPP + (2S)-2-hydroxy-2-methyl-3-oxobutanoate  (cytosol)
   Genes: bsa:Bacsa_0837 or bsa:Bacsa_0838

61. 2-Acetolactate pyruvate-lyase (carboxylating), EC 2.2.1.6
   Pyruvate + 2-Hydroxyethyl-ThPP <-> TPP + ALCTT  (cytosol)
   Genes: bsa:Bacsa_0837 or bsa:Bacsa_0838

62. Protein N6 Octanoyl Lysine Sulfur Sulfurtransferase
   2 S + S-Adenosyl-L-methionine + Protein N6-(octanoyl)lysine <-> Protein N6-(lipoyl)lysine + L-Methionine + H+ + 5'-Deoxyadenosine  (cytosol)
   Genes: bsa:Bacsa_1665

63. NADH:(quinone-acceptor) oxidoreductase, EC 1.6.5.2
   Vitamin K + NADH + H+ <-> Reduced Vitamin K + NAD  (cytosol)
   Genes: mmyr:MXMO3_00343 or bbp:BBPR_1114

64. biotin carboxylase, EC 6.3.4.14
   Holo-[carboxylase] + ATP + H2CO3 <-> Carboxybiotin-carboxyl-carrier protein + ADP + Phosphate + H+  (cytosol)
   Genes: bsa:Bacsa_0811

65. Monocarboxylic acid amide amidohydrolase, EC 3.5.1.4
   Monocarboxylic acid amide + H2O <-> Carboxylic acid + NH3  (cytosol)
   Genes: lagg:B0E33_10030

66. Alpha-Amylase, Amy3, Putative / 1,4-Alpha-D-Glucan Glucanohydrolase, Putative, EC 3.2.1.1
   Starch <-> Dextrin  (cytosol)
   Genes: badl:BADO_1639 or afl:Aflv_2188 or bsa:Bacsa_0750

67. Glycodeoxycholate amidohydrolase, EC 3.5.1.24
   Glycodeoxycholate + H2O <-> Deoxycholate + Glycine  (cytosol)
   Genes: bsa:Bacsa_1560

68. Taurodeoxycholate amidohydrolase, EC 3.5.1.24
   Taurodeoxycholate + H2O <-> Taurine + Deoxycholate  (cytosol)
   Genes: bsa:Bacsa_1560

69. 2-dehydro-L-idonate:NADP+ 5-oxidoreductase, EC 1.1.1.274
   2-Dehydro-D-galactonate + NADP <-> 2,5-diketo-D-gluconate + NADPH + H+  (cytosol)
   Genes: cgra:CGRAC_2073 or asi:ASU2_08840

70. Cellobiose 2-epimerase, EC 5.1.3.11
   beta-Cellobiose <-> D-Glucosyl-D-mannose  (cytosol)
   Genes: bsa:Bacsa_1717

71. Udp-N-Acetyl-D-Galactosamine:D-Glucuronyl-N-Acetyl-1,3-Beta-D-Galactosaminylproteoglycan Beta-1,4-N-Acetylgalactosaminyltransferase, EC 2.4.1.175
   D-Glucuronyl-N-acetyl-1,3-beta-D-galactosaminylproteoglycan + UDP-N-acetyl-D-galactosamine <-> N-Acetyl-beta-D-galactosaminyl-1,4-beta-D-glucuronyl-N-acetyl-1,3- beta-D-galactosaminylproteoglycan + UDP  (cytosol)
   Genes: ag:BAC00523 or this:HZT40_01845

72. Dihydrolipoamide Dehydrogenase, EC 1.8.1.4
   Dihydrolipoamide + NAD <-> Lipoamide + NADH + H+  (cytosol)
   Genes: bdo:EL88_24795

73. 3-Methyl-2-Oxobutanoate:Lipoamide Oxidoreductase(Decarboxylating And Acceptor-2-Methylpropanoylating), EC 1.2.4.4
   H+ + 3-Methyl-2-oxobutanoate + Lipoamide -> S-(2-Methylpropionyl)-dihydrolipoamide + CO2  (cytosol)
   Genes: sta:STHERM_c19760

74. 2-oxoisovalerate dehydrogenase, putative / 3-methyl-2-oxobutanoate dehydrogenase, putative / branched-chain alpha-keto acid dehydrogenase E1 alpha subunit, putative, EC 1.2.4.4
   2-Oxo-3-methylvalerate + H+ + Lipoamide <-> S-(2-Methylbutanoyl)-dihydrolipoamide + CO2  (cytosol)
   Genes: sta:STHERM_c19760

75. rxn03282, EC 1.1.1.1
   5beta-Cholestane-3alpha,7alpha,26-triol + NAD <-> 3alpha,7alpha-Dihydroxy-5beta-cholestan-26-al + NADH + H+  (cytosol)
   Genes: bfr:BF1290 or bvu:BVU_0760

76. Udp-Glucose:1,2-Diacyl-3-O-(Alpha-D-Glucopyranosyl)-Sn-Glycerol (1->2) Glucosyltransferase, EC 2.4.1.208
   1,2-Diacyl-3-O-(alpha-D-glucopyranosyl)-sn-glycerol + UDP-glucose <-> Glcalpha1->2Glcalpha1->3acyl2Gro + UDP  (cytosol)
   Genes: bcel:BcellWH2_00192

77. tRNA containing 5-carboxymethylaminomethyl-2-thiouridine:oxygenoxidoreductase, EC 1.5.3.-
   tRNA containing cnm5s2U + H2O + O2 <-> tRNA containing 5-aminomethyl-2-thiouridine + H2O2 + Glyoxalate  (cytosol)
   Genes: ppk:U875_23625

78. S-adenosyl-L-methionine:tRNA 5-methylaminomethyl-2-thiouridinemethyltransferase, EC 2.1.1.61
   tRNA containing 5-aminomethyl-2-thiouridine + S-Adenosyl-L-methionine <-> tRNA containing 5-methylaminomethyl-2-thiouridylate + S-Adenosyl-homocysteine + H+  (cytosol)
   Genes: ppk:U875_23625

79. UDP-glucose:ditrans,octacis-undecaprenyl-phosphate glucose phosphotransferase, EC 2.7.8.31
   (2Z,6Z,10Z,14Z,18Z,22Z,26Z,30Z,34E,38E)-3,7,11,15,19,23,27,31,35,39,43-undecamethyltetratetraconta-2,6,10,14,18,22,26,30,34,38,42-undecaen-1-yl phosphate + UDP-glucose <-> alpha-D-Glucopyranosyl-diphospho-ditrans,octacis-undecaprenol + UMP  (cytosol)
   Genes: bsa:Bacsa_0200

80. CTP:tRNA cytidylyltransferase, EC 2.7.7.72
   tRNA with a 3' cytidine + CTP <-> tRNA with a 3' CC + PPi + H+  (cytosol)
   Genes: gfo:GFO_2283 or jpo:G7058_11125

81. ATP:tRNA adenylyltransferase, EC 2.7.7.72
   tRNA with a 3' CC + ATP <-> tRNA with a 3' CCA end + PPi + H+  (cytosol)
   Genes: gfo:GFO_2283 or jpo:G7058_11125

82. R05617_c
   37 1-4-Dihydroxy-2-naphthoate + 14 Farnesylfarnesylgeraniol <-> 27 CO2 + 14 PPi + 135 H+ + 47 2dmmq7  (cytosol)
   Genes: bsa:Bacsa_1866

83. protoporphyrinogen oxidase (anaerobic), EC 1.3.3.4
   3 Fumarate + ProtoporphyrinogenIX <-> 3 Succinate + Protoporphyrin  (cytosol)

84. protoporphyrinogen oxidase anaerobic
   ProtoporphyrinogenIX <-> 6 H+ + Protoporphyrin  (cytosol)

85. Teichoic acid biosynthesis
   N-Acetyl-beta-D-mannosaminyl-1,4-N-acetyl-D- glucosaminyldiphosphoundecaprenol + CDPglycerol -> Teichoic acid + CMP  (cytosol)

86. Gram positive cell wall biosynthesis
   0.05 Teichoic acid + 1.5 generic peptidoglycan (mass) -> Cell Wall polymer  (cytosol)

87. isochorismatase, EC 3.3.2.1
   H2O + Isochorismate <-> 2,3-Dihydro-2,3-dihydroxybenzoate + Pyruvate  (cytosol)

88. D-Amino acid dehydrogenase, EC 1.4.99.1
   H2O + FAD + D-Alanine <-> NH3 + Pyruvate + FADH2  (cytosol)

89. 2,3-dihydro-2,3-dihydroxybenzoate dehydrogenase, EC 1.3.1.28
   2,3-Dihydro-2,3-dihydroxybenzoate + NAD <-> NADH + H+ + 2,3-Dihydroxybenzoate  (cytosol)

90. alcohol dehydrogenase [NAD(P)+], EC 1.1.1.71
   Fenchyl alcohol + NAD + H+ <-> (R)-(+)-Citronellal + NADH  (cytosol)

91. Aldehyde Dehydrogenase [Nad(P)+], EC 1.2.1.5
   H2O + NAD + (R)-(+)-Citronellal <-> NADH + Decanoate  (cytosol)

92. CDP-Diacylglycerol pyrophostatase (n-C14:0), EC 3.6.1.26
   CDP-1,2-ditetradecanoylglycerol + H2O <-> 1,2-ditetradecanoyl-sn-glycerol 3-phosphate + CMP + H+  (cytosol)

93. diacylglycerol kinase (n-C14:0), EC 2.7.1.107
   ATP + 1,2-Diacyl-sn-glycerol ditetradecanoyl <-> ADP + 1,2-ditetradecanoyl-sn-glycerol 3-phosphate  (cytosol)

94. CDP-Diacylglycerol pyrophostatase (n-C16:0), EC 3.6.1.26
   CDP-1,2-dihexadecanoylglycerol + H2O <-> 1,2-dihexadecanoyl-sn-glycerol 3-phosphate + CMP + H+  (cytosol)

95. diacylglycerol kinase (n-C16:0), EC 2.7.1.107
   1,2-Diacyl-sn-glycerol dihexadecanoyl + ATP <-> ADP + 1,2-dihexadecanoyl-sn-glycerol 3-phosphate  (cytosol)

96. DNA replication
   dATP + 0.5 dCTP + TTP + 0.5 dGTP + 4 ATP + H2O -> DNA replication + 4 ADP + 4 Phosphate + PPi  (cytosol)

97. myristoyl-UDP-glucosyltransferase (monoglucosyl)
   1,2-Diacyl-sn-glycerol ditetradecanoyl + UDP-glucose <-> Monoglucosyl-1,2 dimyristoylglycerol + UDP  (cytosol)

98. myristoyl-UDP-glucosyltransferase (diglucosyl)
   UDP-glucose + Monoglucosyl-1,2 dimyristoylglycerol <-> Diglucosyl-1,2 dimyristoylglycerol + UDP  (cytosol)

99. Utp-Monosaccharide-1-Phosphate Uridylyltransferase, EC 2.7.7.64
   N-Acetyl-D-glucosamine1-phosphate + UTP <-> UDP-N-acetyl-D-mannosamine + PPi  (cytosol)

100. Sodium Pump, EC 3.6.3.9, 7.2.2.l
   3 Na+ [extracellular] + H2O [extracellular] + ATP [cytosol] + 2 K+ [extracellular] <-> 3 Na+ [cytosol] + ADP [cytosol] + Phosphate [cytosol] + H+ [cytosol] + 2 K+ [cytosol]

101. Peptidoglycan synthesis
   Undecaprenyl-diphospho-N-acetylmuramoyl-(N-acetylglucosamine)-L-alanyl-gamma-D-glutamyl-L-lysyl-D-alanyl-D-alanine + Undecaprenyl-diphospho-N-acetylmuramoyl--N-acetylglucosamine-L-ala-D-glu-meso-2-6-diaminopimeloyl-D-ala-D-ala + 4 ATP + H2O -> generic peptidoglycan (mass) + Bactoprenyl diphosphate + 0.5 D-Alanine + 4 ADP + 4 Phosphate  (cytosol)

102. RNA transcription
   0.5 CTP + 0.5 UTP + 2 ATP + 0.5 GTP + H2O -> RNA transcription + 2 ADP + 2 Phosphate + PPi  (cytosol)

103. nitrite oxidase
   O2 + 2 Nitrite -> 2 Nitrate + 2 H+  (cytosol)

104. mevalonate kinase (gtp)
   Mevalonic acid + GTP <-> GDP + H+ + 5-phosphomevalonate  (cytosol)

105. palmitoyl-UDP-glucosyltransferase (monoglucosyl)
   UDP-glucose + 1,2-Diacyl-sn-glycerol dihexadecanoyl <-> UDP + Monoglucosyl-1,2 dipalmitoylglycerol  (cytosol)

106. palmitoyl-UDP-glucosyltransferase (diglucosyl)
   UDP-glucose + Monoglucosyl-1,2 dipalmitoylglycerol <-> UDP + Diglucosyl-1,2 dipalmitoylglycerol  (cytosol)

107. UDP-N-acetyl-D-glucosamine:protein-O-beta-N-acetyl-D-glucosaminyl transferase, EC 2.4.1.255
   [Protein]-L-serine + UDP-N-acetylglucosamine <-> [Protein]-3-O-(N-acetyl-D-glucosaminyl)-L-serine + UDP  (cytosol)
   Genes: puf:UFO1_2904 or cyp:PCC8801_3267

108. [protein]-3-O-(N-acetyl-D-glucosaminyl)-L-serine N-acetylglucosaminyl hydrolase, EC 3.2.1.169
   [Protein]-3-O-(N-acetyl-D-glucosaminyl)-L-serine + H2O <-> [Protein]-L-serine + N-Acetyl-D-glucosamine  (cytosol)

Genes: paco:AACT_2886, fgg:FSB75_09435, pep:AQ505_20000, pgo:FSB84_16470, mzi:HWN40_06070, jag:GJA_1483, caby:Cabys_1654, arac:E0W69_007880, arb:A9P82_06070, gen:GM3709_169, sbx:CA265_01480, pek:FFJ24_001360, gba:J421_2715, ark:D6B99_09295, chit:FW415_19480, tjr:TherJR_1765, mpur:MARPU_09760, sat:SYN_00875, daf:Desaf_1648, meso:BSQ44_12385, osp:Odosp_0802, rst:ATY39_07855, aan:D7S_02275, bsa:Bacsa_3647, rgl:CS053_07595, cth:Cthe_0605, asf:SFBM_0237, sfq:C7J90_10750, pep:AQ505_07115, bsa:Bacsa_0807, bfg:BF638R_2540, bdh:GV66_19340, ssr:SALIVB_1124, bsa:Bacsa_0882, psn:Pedsa_3402, pgn:PGN_1045, lrs:PX52LOC_03356, vbl:L21SP4_02132, pdi:BDI_0983, vbh:CMV30_05015, bun:Bun01g_03890, pgm:PGRAT_12305, alus:STSP2_02529, bhf:C3V43_14520, pmw:B2K_29645, bsa:Bacsa_2779, tth:TT_P0220, pbd:PBOR_13460, btho:Btheta7330_03323, btho:Btheta7330_03305, bis:DXK01_002480, boa:Bovatus_03075, bfs:BF9343_2818, boa:Bovatus_03153, dun:FDZ78_00815, bun:Bun01g_10200, bcel:BcellWH2_02159, bsa:Bacsa_2900, mfol:DXT68_14260, bhf:C3V43_02360, bun:Bun01g_10240, salh:HMF8227_00894, bun:Bun01g_04100, boa:Bovatus_03064, bis:DXK01_002960, bsa:Bacsa_0893, bcel:BcellWH2_02557, grs:C7S20_01205, kak:Kalk_14170, pmob:HG718_01310, bbt:BBta_6984, aol:S58_11700, rpc:RPC_4017, nde:NIDE0411, fer:FNB15_04195, bcac:CGC64_10415, pcag:NCTC12856_01314, psee:FRP1_04770, achi:CDG60_13535, rpc:RPC_0660, bvs:BARVI_03220, bcel:BcellWH2_00425, elz:FCS00_03410, bvu:BVU_2600, bhf:C3V43_04760, bvu:BVU_0770, bvu:BVU_0402, pfla:Pflav_073950, bsa:Bacsa_2308, bdo:EL88_21435, bvu:BVU_0999, bsa:Bacsa_2112, bgx:ESN35_08715, bsa:Bacsa_1715, arac:E0W69_014615, tpi:TREPR_3204, bsa:Bacsa_1546, bsa:Bacsa_3022, dat:HRM2_10850, kst:KSMBR1_2007, bsa:Bacsa_0311, bsa:Bacsa_3371, atm:ANT_22050, emi:Emin_1130, ctc:CTC_02417, bsa:Bacsa_2839, bvu:BVU_1272, bme:BMEI1779, sxi:SXIM_43020, bvs:BARVI_07710, bsa:Bacsa_2810, bsa:Bacsa_0109, hyf:DTO96_101282, ctes:O987_23690, pcaf:DSC91_005712, bcel:BcellWH2_04364, bsa:Bacsa_2500, bsa:Bacsa_0129, bsa:Bacsa_0132, bsa:Bacsa_0130, bsa:Bacsa_0133, bsa:Bacsa_2501, bdh:GV66_08300, bsa:Bacsa_1662, rva:Rvan_3095, pfus:ADJ77_02985, bsa:Bacsa_0563, psf:PSE_3210, bsa:Bacsa_0837, bsa:Bacsa_0838, puf:UFO1_2904, cyp:PCC8801_3267, bsa:Bacsa_1665, mmyr:MXMO3_00343, bbp:BBPR_1114, bsa:Bacsa_0811, lagg:B0E33_10030, badl:BADO_1639, afl:Aflv_2188, bsa:Bacsa_0750, bsa:Bacsa_1560, cgra:CGRAC_2073, asi:ASU2_08840, paej:H70737_22190, bsa:Bacsa_1717, ag:BAC00523, this:HZT40_01845, bdo:EL88_24795, bfr:BF1290, bvu:BVU_0760, van:VAA_03252, bcel:BcellWH2_00192, ppk:U875_23625, bsa:Bacsa_0200, gfo:GFO_2283, jpo:G7058_11125, bsa:Bacsa_1866, sta:STHERM_c19760